model_iCHO2291 (LewisLabUCSD/iCHO3K): FATTY ACID OXIDATION (part 2 of 3)
Organism: an organism or community that the file does not name
495 reactions and 48 genes.

- O2 + Dihomo-gamma-linolenyl coenzyme A => Hydrogen peroxide + dlnlcg2ecoa in the peroxisome. acyl-CoA oxidase (n-6,C20:3) (EC 1.3.3.6), encoded by 100689199.
- H2O + dlnlcg2ecoa <=> 3hodlnlcgcoa in the peroxisome. 3-hydroxyacyl-CoA dehydratase (n-6,C20:3) (EC 4.2.1.17), encoded by 103161104 or 100754698.
- NAD(1-) + 3hodlnlcgcoa => H+ + NADH(2-) + 3odlnlcgcoa in the peroxisome. 3-hydroxyacyl-CoA dehydrogenase (n-6,C20:3) (EC 1.1.1.35), encoded by 103161104 or 100754698.
- CoA + 3odlnlcgcoa => Acetyl-CoA + Gamma-linolenoyl-CoA(4-); (6Z,9Z,12Z)-Octadecatrienoyl CoA in the peroxisome. acetyl-CoA C-acyltransferase (n-6,C20:3) (EC 2.3.1.16), encoded by (100754813) or (100753943).
- O2 + Gamma-linolenoyl-CoA(4-); (6Z,9Z,12Z)-Octadecatrienoyl CoA => Hydrogen peroxide + c184_2Z_6Z_9Z_12Zcoa in the peroxisome. acyl-CoA oxidase (n-6,C18:3) (EC 1.3.3.6), encoded by 100689199.
- H2O + c184_2Z_6Z_9Z_12Zcoa <=> 3hoc183_6Z_9Z_12Zcoa in the peroxisome. 3-hydroxyacyl-CoA dehydratase (n-6,C18:3) (EC 4.2.1.17), encoded by 103161104 or 100754698.
- NAD(1-) + 3hoc183_6Z_9Z_12Zcoa => H+ + NADH(2-) + 3oc183_6Z_9Z_12Zcoa in the peroxisome. 3-hydroxyacyl-CoA dehydrogenase (n-6,C18:3) (EC 1.1.1.35), encoded by 103161104 or 100754698.
- CoA + 3oc183_6Z_9Z_12Zcoa => Acetyl-CoA + C16:3 fatty acyl-coa, derived from C18:3 in the peroxisome. acetyl-CoA C-acyltransferase (n-6,C18:3) (EC 2.3.1.16), encoded by (100754813) or (100753943).
- O2 + C16:3 fatty acyl-coa, derived from C18:3 => Hydrogen peroxide + c164_2Z_4Z_7Z_10Zcoa in the peroxisome. acyl-CoA oxidase (n-6,C16:3) (EC 1.3.3.6), encoded by 100689199.
- H2O + Gamma-linolenoyl-CoA(4-); (6Z,9Z,12Z)-Octadecatrienoyl CoA => H+ + CoA + Gamma-linolenic acid in the peroxisome. peroxisomal acyl-CoA thioesterase (C18:31) (EC 3.1.2.20), encoded by (100761464) or (100772859) or (100773723) or (100753522) or (100753222).
- O2 + Alpha-Linolenoyl-CoA => Hydrogen peroxide + c184_2Z_9Z_12Z_15Zcoa in the peroxisome. acyl-CoA oxidase (n-3,C18:3) (EC 1.3.3.6), encoded by 100689199.
- H2O + c184_2Z_9Z_12Z_15Zcoa <=> 3hoc183_9Z_12Z_15Zcoa in the peroxisome. 3-hydroxyacyl-CoA dehydratase (n-3,C18:3) (EC 4.2.1.17), encoded by 103161104 or 100754698.
- NAD(1-) + 3hoc183_9Z_12Z_15Zcoa => H+ + NADH(2-) + 3oc183_9Z_12Z_15Zcoa in the peroxisome. 3-hydroxyacyl-CoA dehydrogenase (n-3,C18:3) (EC 1.1.1.35), encoded by 103161104 or 100754698.
- CoA + 3oc183_9Z_12Z_15Zcoa => Acetyl-CoA + C16:3 fatty acyl-coa, derived from C18:3 in the peroxisome. acetyl-CoA C-acyltransferase (n-3,C18:3) (EC 2.3.1.16), encoded by (100754813) or (100753943).
- O2 + C16:3 fatty acyl-coa, derived from C18:3 => Hydrogen peroxide + c164_2Z_7Z_10Z_13Zcoa in the peroxisome. acyl-CoA oxidase (n-3,C16:3) (EC 1.3.3.6), encoded by 100689199.
- H2O + c164_2Z_7Z_10Z_13Zcoa <=> 3hoc163_7Z_10Z_13Zcoa in the peroxisome. 3-hydroxyacyl-CoA dehydratase (n-3,C16:3) (EC 4.2.1.17), encoded by 103161104 or 100754698.
- NAD(1-) + 3hoc163_7Z_10Z_13Zcoa => H+ + NADH(2-) + 3oc163_7Z_10Z_13Zcoa in the peroxisome. 3-hydroxyacyl-CoA dehydrogenase (n-3,C16:3) (EC 1.1.1.35), encoded by 103161104 or 100754698.
- CoA + 3oc163_7Z_10Z_13Zcoa => Acetyl-CoA + C14:3 fatty acyl-coa, derived from C18:3 in the peroxisome. acetyl-CoA C-acyltransferase (n-3,C16:3) (EC 2.3.1.16), encoded by (100754813) or (100753943).
- O2 + C14:3 fatty acyl-coa, derived from C18:3 => Hydrogen peroxide + c144_2Z_5Z_8Z_11Zcoa in the peroxisome. acyl-CoA oxidase (n-3,C14:3) (EC 1.3.3.6), encoded by 100689199.
- H2O + c144_2Z_5Z_8Z_11Zcoa <=> 3hoc143_5Z_8Z_11Zcoa in the peroxisome. 3-hydroxyacyl-CoA dehydratase (n-3,C14:3) (EC 4.2.1.17), encoded by 103161104 or 100754698.
- NAD(1-) + 3hoc143_5Z_8Z_11Zcoa => H+ + NADH(2-) + 3oc143_5Z_8Z_11Zcoa in the peroxisome. 3-hydroxyacyl-CoA dehydrogenase (n-3,C14:3) (EC 1.1.1.35), encoded by 103161104 or 100754698.
- CoA + 3oc143_5Z_8Z_11Zcoa => Acetyl-CoA + C12:3 fatty acyl-coa, derived from C18:3 in the peroxisome. acetyl-CoA C-acyltransferase (n-3,C14:3) (EC 2.3.1.16), encoded by (100754813) or (100753943).
- O2 + linoleic coenzyme A; 9-cis,12-cis-Linoleic CoA => Hydrogen peroxide + c183_2Z_9Z_12Zcoa in the peroxisome. acyl-CoA oxidase (n-6,C18:2) (EC 1.3.3.6), encoded by 100689199.
- H2O + c183_2Z_9Z_12Zcoa <=> 3hoc182_9Z_12Zcoa in the peroxisome. 3-hydroxyacyl-CoA dehydratase (n-6,C18:2) (EC 4.2.1.17), encoded by 103161104 or 100754698.
- NAD(1-) + 3hoc182_9Z_12Zcoa => H+ + NADH(2-) + 3oc182_9Z_12Zcoa in the peroxisome. 3-hydroxyacyl-CoA dehydrogenase (n-6,C18:2) (EC 1.1.1.35), encoded by 103161104 or 100754698.
- CoA + 3oc182_9Z_12Zcoa => Acetyl-CoA + C16:2 fatty acyl-coa, derived from C18:2 in the peroxisome. acetyl-CoA C-acyltransferase (n-6,C18:2) (EC 2.3.1.16), encoded by (100754813) or (100753943).
- O2 + C16:2 fatty acyl-coa, derived from C18:2 => Hydrogen peroxide + c163_2Z_7Z_10Zcoa in the peroxisome. acyl-CoA oxidase (n-6,C16:2) (EC 1.3.3.6), encoded by 100689199.
- H2O + c163_2Z_7Z_10Zcoa <=> 3hoc162_7Z_10Zcoa in the peroxisome. 3-hydroxyacyl-CoA dehydratase (n-6,C16:2) (EC 4.2.1.17), encoded by 103161104 or 100754698.
- NAD(1-) + 3hoc162_7Z_10Zcoa => H+ + NADH(2-) + 3oc162_7Z_10Zcoa in the peroxisome. 3-hydroxyacyl-CoA dehydrogenase (n-6,C16:2) (EC 1.1.1.35), encoded by 103161104 or 100754698.
- CoA + 3oc162_7Z_10Zcoa => Acetyl-CoA + C14:2 fatty acyl-coa, derived from C18:3 in the peroxisome. acetyl-CoA C-acyltransferase (n-6,C16:2) (EC 2.3.1.16), encoded by (100754813) or (100753943).
- O2 + C14:2 fatty acyl-coa, derived from C18:3 => Hydrogen peroxide + c143_2Z_5Z_8Zcoa in the peroxisome. acyl-CoA oxidase (n-6,C14:2) (EC 1.3.3.6), encoded by 100689199.
- H2O + c143_2Z_5Z_8Zcoa <=> 3hoc142_5Z_8Zcoa in the peroxisome. 3-hydroxyacyl-CoA dehydratase (n-6,C14:2) (EC 4.2.1.17), encoded by 103161104 or 100754698.
- NAD(1-) + 3hoc142_5Z_8Zcoa => H+ + NADH(2-) + 3oc142_5Z_8Zcoa in the peroxisome. 3-hydroxyacyl-CoA dehydrogenase (n-6,C14:2) (EC 1.1.1.35), encoded by 103161104 or 100754698.
- CoA + 3oc142_5Z_8Zcoa => Acetyl-CoA + C12:2 fatty acyl-coa, derived from C18:3 in the peroxisome. acetyl-CoA C-acyltransferase (n-6,C14:2) (EC 2.3.1.16), encoded by (100754813) or (100753943).
- Pristanoyl-CoA; 2,6,10,14-tetramethylpentadecanoyl-CoA <=> Spristcoa in the peroxisome. alpha-Methylacyl-CoA racemase (pristanoyl-CoA) (EC 5.1.99.4), encoded by 100758278.
- O2 + Spristcoa => Hydrogen peroxide + t2dhpristcoa in the peroxisome. acyl-CoA oxidase (pristanoyl-CoA) (EC 1.3.3.6), encoded by 100767060. PMID 8387517.
- H2O + t2dhpristcoa <=> 3hopristcoa in the peroxisome. 3-hydroxyacyl-CoA dehydratase (pristanoyl-CoA) (EC 4.2.1.17), encoded by 103161104 or 100754698.
- NAD(1-) + 3hopristcoa => H+ + NADH(2-) + 3kpristcoa in the peroxisome. 3-hydroxyacyl-CoA dehydrogenase (pristanoyl-CoA) (EC 1.1.1.35), encoded by 103161104 or 100754698.
- CoA + 3kpristcoa => Propanoyl-CoA + tmtridccoa in the peroxisome. propanoyl-CoA C-acyltransferase (pristanoyl-CoA) (EC 2.3.1.176), encoded by 100757558 or 100765198.
- tmtridccoa <=> Stmtridccoa in the peroxisome. alpha-Methylacyl-CoA racemase (trimethyltridecanoyl-CoA) (EC 5.1.99.4), encoded by 100758278.
- O2 + Stmtridccoa => Hydrogen peroxide + t2dhtmtdcoa in the peroxisome. acyl-CoA oxidase (trimethyltridecanoyl-CoA) (EC 1.3.3.6), encoded by 100767060. PMID 8387517.
- H2O + t2dhtmtdcoa <=> 3hotmtdcoa in the peroxisome. 3-hydroxyacyl-CoA dehydratase (trimethyltridecanoyl-CoA) (EC 4.2.1.17), encoded by 103161104 or 100754698.
- NAD(1-) + 3hotmtdcoa => H+ + NADH(2-) + 3ktmtdcoa in the peroxisome. 3-hydroxyacyl-CoA dehydrogenase (trimethyltridecanoyl-CoA) (EC 1.1.1.35), encoded by 103161104 or 100754698.
- CoA + 3ktmtdcoa => Acetyl-CoA + tmhndccoa in the peroxisome. acetyl-CoA C-acyltransferase (trimethyltridecanoyl-CoA) (EC 2.3.1.176), encoded by (100754813) or (100753943).
- tmhndccoa <=> Stmhndccoa in the peroxisome. alpha-Methylacyl-CoA racemase (trimethyl-tridecanoyl-CoA) (EC 5.1.99.4), encoded by 100758278.
- O2 + Stmhndccoa => Hydrogen peroxide + t2dhtmthdcoa in the peroxisome. acyl-CoA oxidase (trimethyl-tridecanoyl-CoA) (EC 1.3.3.6), encoded by 100767060. PMID 8387517.
- H2O + t2dhtmthdcoa <=> 3hotmthdcoa in the peroxisome. 3-hydroxyacyl-CoA dehydratase (trimethyl-tridecanoyl-CoA) (EC 4.2.1.17), encoded by 103161104 or 100754698.
- NAD(1-) + 3hotmthdcoa => H+ + NADH(2-) + 3ktmthdcoa in the peroxisome. 3-hydroxyacyl-CoA dehydrogenase (trimethyl-tridecanoyl-CoA) (EC 1.1.1.35), encoded by 103161104 or 100754698.
- CoA + 3ktmthdcoa => 4,8 dimethylnonanoyl-CoA + Propanoyl-CoA in the peroxisome. propanoyl-CoA C-acyltransferase (trimethyltridecanoyl-CoA) (EC 2.3.1.176), encoded by 100757558 or 100765198.
- FAD + arachidyl coenzyme A => FADH2 + (2E)-eicosenoyl-CoA in the mitochondrion. acyl-CoA dehydrogenase (n-C20:0) (EC 1.3.8.-), encoded by 100763159 or 100759026 or 100767527 or 100770943.
- H2O + (2E)-eicosenoyl-CoA <=> 3-hydroxyeicosanoyl-CoA in the mitochondrion. 3-hydroxyacyl-CoA dehydratase (n-C20:0) (EC 4.2.1.17), encoded by 100757947.
- NAD(1-) + 3-hydroxyeicosanoyl-CoA => H+ + NADH(2-) + 3-oxo-eicosanoyl-CoA in the mitochondrion. 3-hydroxyacyl-CoA dehydrogenase (n-C20:0) (EC 1.1.1.-), encoded by 100757947 or 100761491.
- CoA + 3-oxo-eicosanoyl-CoA => Acetyl-CoA + Stearoyl-CoA (n-C18:0CoA) in the mitochondrion. acetyl-CoA C-acyltransferase (n-C20:0) (EC 2.3.1.16), encoded by 100765829 or 100758239.
- CoA + 3oc161_9Zcoa <=> Acetyl-CoA + c141_7Zcoa in the mitochondrion. acetyl-CoA C-acyltransferase (n-9,C18:1) (EC 2.3.1.16), encoded by 100765829 or 100758239. PMID 7923814, 9568246, 9920399.
- CoA + 3oc141_7Zcoa <=> Acetyl-CoA + c121_5Zcoa in the mitochondrion. acetyl-CoA C-acyltransferase (n-7,C14:1) (EC 2.3.1.16), encoded by 100765829 or 100758239. PMID 7923814, 9568246, 9920399.
- CoA + 3oc121_5Zcoa <=> Acetyl-CoA + cis-dodec-3-enoyl-CoA(4-) in the mitochondrion. acetyl-CoA C-acyltransferase (n-5,C12:1) (EC 2.3.1.86), encoded by 100765829 or 100758239.
- trans-dodec-2-enoyl-CoA(4-) <=> cis-dodec-3-enoyl-CoA(4-) in the mitochondrion. Dodecenoyl-CoA isomerase (n-3,C12:1) (EC 5.3.3.8), encoded by 100763456 or 100774222.
- trans-dodec-2-enoyl-CoA(4-) <=> cis-dodec-3-enoyl-CoA(4-) in the mitochondrion. dodecenoyl-Coenzyme A delta isomerase (EC 5.3.3.8), encoded by 100763456 or 100774222. PMID 15351645.
- FADH2 + c121_5Zcoa <=> FAD + c122_2Z_5Zcoa in the mitochondrion. acyl-CoA dehydrogenase (n-5,C12:1) (EC 1.3.8.-), encoded by 100759026 or 100767527 or 100770943.
- H2O + c122_2Z_5Zcoa <=> 3hoc121_5Zcoa in the mitochondrion. 3-hydroxyacyl-CoA dehydratase (n-5,C12:1) (EC 4.2.1.17), encoded by 100757947. PMID 10407780, 7923814, 9568246, 9920399.
- NAD(1-) + 3hoc121_5Zcoa <=> H+ + NADH(2-) + 3oc121_5Zcoa in the mitochondrion. 3-hydroxyacyl-CoA dehydrogenase (n-5,C12:1) (EC 1.1.1.35), encoded by 100757947 or 100761491. PMID 11427448.
- NAD(1-) + 3hoc161_9Zcoa <=> H+ + NADH(2-) + 3oc161_9Zcoa in the mitochondrion. 3-hydroxyacyl-CoA dehydrogenase (n-9,C16:1) (EC 1.1.1.35), encoded by 100757947 or 100761491. PMID 11427448, 7923814, 8319713, 9920399.
- NAD(1-) + 3hoc141_7Zcoa <=> H+ + NADH(2-) + 3oc141_7Zcoa in the mitochondrion. 3-hydroxyacyl-CoA dehydrogenase (n-7,C14:1) (EC 1.1.1.35), encoded by 100757947 or 100761491. PMID 11427448, 7923814, 8319713, 9920399.
- H+ + NADH(2-) + Cis2Trans4Decadienoyl Coenzyme A => NAD(1-) + 3-Decenoyl Coenzyme A in the mitochondrion. 3-hydroxyacyl-CoA dehydrogenase (n-6,C10:1) (EC 4.2.1.17), encoded by 100757947 or 100761491.
- trans-Dec-2-enoyl-CoA(4-) <=> 3-Decenoyl Coenzyme A in the mitochondrion. Dodecenoyl-CoA isomerase (n-6,C10:1) (EC 5.3.3.8), encoded by 100763456 or 100774222.
- NAD(1-) + (S)-3-Hydroxyhexanoyl-CoA => H+ + NADH(2-) + 3-Oxohexanoyl-CoA in the mitochondrion. 3-hydroxyacyl-CoA dehydrogenase (n-C6:0) (EC 1.1.1.35), encoded by 100757947.
- CoA + 3-Oxohexanoyl-CoA => Acetyl-CoA + Butanoyl-CoA in the mitochondrion. acetyl-CoA C-acyltransferase (n-C6:0) (EC 2.3.1.16), encoded by 100765829 or 100758239.
- FAD + Butanoyl-CoA => FADH2 + Crotonoyl-CoA(4-); (E)-but-2-enoyl-CoA in the mitochondrion. Butanoyl-CoA:oxygen 2-oxidoreductase (EC 1.3.8.-), encoded by 100774097 or 100763159 or 100766828.
- NAD(1-) + (S)-3-Hydroxyoctanoyl-CoA => H+ + NADH(2-) + 3-Oxooctanoyl-CoA in the mitochondrion. 3-hydroxyacyl-CoA dehydrogenase (n-C8:0) (EC 1.1.1.-), encoded by 100757947 or 100761491.
- CoA + 3-Oxooctanoyl-CoA => Acetyl-CoA + Hexanoyl-CoA (n-C6:0CoA) in the mitochondrion. acetyl-CoA C-acyltransferase (n-C8:0) (EC 2.3.1.16), encoded by 100765829 or 100758239.
- FAD + Hexanoyl-CoA (n-C6:0CoA) => FADH2 + Trans-Hex-2-enoyl-CoA in the mitochondrion. acyl-CoA dehydrogenase (n-C6:0) (EC 1.3.8.-), encoded by 100774097 or 100763159 or 100766828 or 100759026.
- H2O + Trans-Hex-2-enoyl-CoA <=> (S)-3-Hydroxyhexanoyl-CoA in the mitochondrion. 3-hydroxyacyl-CoA dehydratase (n-C6:0) (EC 4.2.1.17), encoded by 100757947.
- Trans-Hex-2-enoyl-CoA <=> C6:1 fatty acyl-coa, derived from C18:3 in the mitochondrion. Dodecenoyl-CoA isomerase (n-3,C8:1) (EC 5.3.3.8), encoded by 100763456 or 100774222.
- NAD(1-) + (S)-3-hydroxydecanoyl-CoA(4-) => H+ + NADH(2-) + 3-Oxodecanoyl-CoA in the mitochondrion. 3-hydroxyacyl-CoA dehydrogenase (n-C10:0) (EC 1.1.1.-), encoded by 100757947 or 100761491.
- CoA + 3-Oxodecanoyl-CoA => Acetyl-CoA + Octanoyl-CoA (n-C8:0CoA) in the mitochondrion. acetyl-CoA C-acyltransferase (n-C10:0) (EC 2.3.1.16), encoded by 100765829 or 100758239.
- FAD + Octanoyl-CoA (n-C8:0CoA) => FADH2 + Trans-Oct-2-enoyl-CoA in the mitochondrion. acyl-CoA dehydrogenase (n-C8:0) (EC 1.3.8.-), encoded by 100763159 or 100759026.
- H2O + Trans-Oct-2-enoyl-CoA <=> (S)-3-Hydroxyoctanoyl-CoA in the mitochondrion. 3-hydroxyacyl-CoA dehydratase (n-C8:0) (EC 4.2.1.17), encoded by 100757947.
- H2O + Octanoyl-CoA (n-C8:0CoA) => H+ + CoA + Octanoate (n-C8:0) in the mitochondrion. mitochondrial acyl-CoA thioesterase (C8:0) (EC 3.1.2.20), encoded by (100755154) or (100769809).
- NAD(1-) + (S)-3-Hydroxydodecanoyl-CoA(4-) => H+ + NADH(2-) + 3-Oxododecanoyl-CoA in the mitochondrion. 3-hydroxyacyl-CoA dehydrogenase (n-C12:0) (EC 1.1.1.-), encoded by 100757947 or 100761491.
- CoA + 3-Oxododecanoyl-CoA => Acetyl-CoA + Decanoyl-CoA (n-C10:0CoA) in the mitochondrion. acetyl-CoA C-acyltransferase (n-C12:0) (EC 2.3.1.16), encoded by 100765829 or 100758239.
- FAD + Decanoyl-CoA (n-C10:0CoA) => FADH2 + trans-Dec-2-enoyl-CoA(4-) in the mitochondrion. acyl-CoA dehydrogenase (n-C10:0) (EC 1.3.8.-), encoded by 100763159 or 100759026 or 100767527.
- H2O + trans-Dec-2-enoyl-CoA(4-) <=> (S)-3-hydroxydecanoyl-CoA(4-) in the mitochondrion. 3-hydroxyacyl-CoA dehydratase (n-C10:0) (EC 4.2.1.17), encoded by 100757947.
- trans-Dec-2-enoyl-CoA(4-) <=> c101_3Zcoa in the mitochondrion. Dodecenoyl-CoA isomerase (n-6,C10:1) (EC 5.3.3.8), encoded by 100763456 or 100774222.
- H+ + NADPH(-4) + c102_2Z_4Zcoa <=> NADP(-3) + c101_3Zcoa in the mitochondrion. 2,4 Dienoyl-CoA reductase (n-6,C10:1) (EC 1.3.1.34), encoded by 100753128.
- H+ + NADPH(-4) + c103_2Z_4Z_7Zcoa <=> NADP(-3) + c102_3Z_7Zcoa in the mitochondrion. 2,4 Dienoyl-CoA reductase (n-3,C10:2) (EC 1.3.1.34), encoded by 100753128.
- c102_2Z_7Zcoa <=> c102_3Z_7Zcoa in the mitochondrion. Dodecenoyl-CoA isomerase (n-3,C10:2) (EC 5.3.3.8), encoded by 100763456 or 100774222.
- H+ + NADPH(-4) + c164_2Z_4Z_7Z_10Zcoa <=> NADP(-3) + c163_3Z_7Z_10Zcoa in the mitochondrion. 2,4 Dienoyl-CoA reductase (n-6,C16:3) (EC 1.3.1.34), encoded by 100753128.
- c163_2Z_7Z_10Zcoa <=> c163_3Z_7Z_10Zcoa in the mitochondrion. Dodecenoyl-CoA isomerase (n-6,C16:3) (EC 5.3.3.8), encoded by 100763456 or 100774222.
- H+ + NADPH(-4) + c165_2Z_4Z_7Z_10Z_13Zcoa <=> NADP(-3) + c164_3Z_7Z_10Z_13Zcoa in the mitochondrion. 2,4 Dienoyl-CoA reductase (n-3,C16:4) (EC 1.3.1.34), encoded by 100753128.
- c164_2Z_7Z_10Z_13Zcoa <=> c164_3Z_7Z_10Z_13Zcoa in the mitochondrion. Dodecenoyl-CoA isomerase (n-3,C16:4) (EC 5.3.3.8), encoded by 100763456 or 100774222.
- H+ + NADPH(-4) + c226_2Z_4Z_7Z_10Z_13Z_16Zcoa <=> NADP(-3) + c225_3Z_7Z_10Z_13Z_16Zcoa in the mitochondrion. 2,4 Dienoyl-CoA reductase (n-3,C22:5) (EC 1.3.1.34), encoded by 100753128.
- t2ttcsecoa <=> c225_3Z_7Z_10Z_13Z_16Zcoa in the mitochondrion. Dodecenoyl-CoA isomerase (n-3,C22:5) (EC 5.3.3.8), encoded by 100763456 or 100774222.
- NAD(1-) + (S)-3-Hydroxytetradecanoyl-CoA(4-) => H+ + NADH(2-) + 3-Oxotetradecanoyl-CoA in the mitochondrion. 3-hydroxyacyl-CoA dehydrogenase (n-C14:0) (EC 1.1.1.-), encoded by 100757947 or 100761491.
- CoA + 3-Oxotetradecanoyl-CoA => Acetyl-CoA + Dodecanoyl-CoA (n-C12:0CoA) in the mitochondrion. acetyl-CoA C-acyltransferase (n-C14:0) (EC 2.3.1.16), encoded by 100765829 or 100758239.
- FAD + Dodecanoyl-CoA (n-C12:0CoA) => FADH2 + trans-dodec-2-enoyl-CoA(4-) in the mitochondrion. acyl-CoA dehydrogenase (n-C12:0) (EC 1.3.8.-), encoded by 100763159 or 100759026 or 100767527.
- H2O + trans-dodec-2-enoyl-CoA(4-) <=> (S)-3-Hydroxydodecanoyl-CoA(4-) in the mitochondrion. 3-hydroxyacyl-CoA dehydratase (n-C12:0) (EC 4.2.1.17), encoded by 100757947.
- H2O + Dodecanoyl-CoA (n-C12:0CoA) => H+ + CoA + Decanoate (n-C10:0) in the mitochondrion. mitochondrial acyl-CoA thioesterase (C10:0) (EC 3.1.2.20), encoded by (100755154) or (100769809).
- H2O + Dodecanoyl-CoA (n-C12:0CoA) => H+ + CoA + Dodecanoate (n-C12:0) in the mitochondrion. mitochondrial acyl-CoA thioesterase (C12:0) (EC 3.1.2.20), encoded by (100755154) or (100752768) or (100761882) or (100758652) or (100769809).
- NAD(1-) + (S)-3-Hydroxyhexadecanoyl-CoA => H+ + NADH(2-) + 3-oxopalmitoyl-CoA(4-) in the mitochondrion. 3-hydroxyacyl-CoA dehydrogenase (n-C16:0) (EC 1.1.1.-), encoded by 100757947 or 100761491.
- CoA + 3-oxopalmitoyl-CoA(4-) => Acetyl-CoA + Tetradecanoyl-CoA (n-C14:0CoA) in the mitochondrion. acetyl-CoA C-acyltransferase (n-C16:0) (EC 2.3.1.16), encoded by 100765829 or 100758239.
- FAD + Tetradecanoyl-CoA (n-C14:0CoA) => FADH2 + Trans-Tetradec-2-enoyl-CoA in the mitochondrion. acyl-CoA dehydrogenase (n-C14:0) (EC 1.3.8.-), encoded by 100763159 or 100759026 or 100767527 or 100770943.
- H2O + Trans-Tetradec-2-enoyl-CoA <=> (S)-3-Hydroxytetradecanoyl-CoA(4-) in the mitochondrion. 3-hydroxyacyl-CoA dehydratase (n-C14:0) (EC 4.2.1.17), encoded by 100757947.
- H2O + Tetradecanoyl-CoA (n-C14:0CoA) => H+ + CoA + Tetradecanoate (n-C14:0) in the mitochondrion. mitochondrial acyl-CoA thioesterase (C14:0) (EC 3.1.2.20), encoded by (100755154) or (100752768) or (100761882) or (100758652) or (100769809).
- NAD(1-) + (S)-3-Hydroxyoctadecanoyl-CoA => H+ + NADH(2-) + 3oodcoa in the mitochondrion. 3-hydroxyacyl-CoA dehydrogenase (n-C18:0) (EC 1.1.1.-), encoded by 100757947 or 100761491.
- CoA + 3oodcoa => Acetyl-CoA + Palmitoyl-CoA (n-C16:0CoA) in the mitochondrion. acetyl-CoA C-acyltransferase (n-C18:0) (EC 2.3.1.16), encoded by 100765829 or 100758239.
- FAD + Palmitoyl-CoA (n-C16:0CoA) => FADH2 + (E)-hexadec-2-enoyl-CoA(4-) in the mitochondrion. acyl-CoA dehydrogenase (n-C16:0) (EC 1.3.8.-), encoded by 100763159 or 100759026 or 100767527 or 100770943.
- H2O + (E)-hexadec-2-enoyl-CoA(4-) <=> (S)-3-Hydroxyhexadecanoyl-CoA in the mitochondrion. 3-hydroxyacyl-CoA dehydratase (n-C16:0) (EC 4.2.1.17), encoded by 100757947.
- H2O + Palmitoyl-CoA (n-C16:0CoA) => H+ + CoA + Hexadecanoate (n-C16:0) in the mitochondrion. mitochondrial acyl-CoA thioesterase (C16:0) (EC 3.1.2.20), encoded by (100755154) or (100752768) or (100761882) or (100758652) or (100769809).
- NAD(1-) + 3hoc101_7Zcoa => H+ + NADH(2-) + 3oc101_7Zcoa in the mitochondrion. 3-hydroxyacyl-CoA dehydrogenase (n-3,C10:2) (EC 1.1.1.-), encoded by 100757947.
- CoA + 3oc101_7Zcoa => Acetyl-CoA + C8:1 fatty acyl-coa, derived from C18:3 in the mitochondrion. acetyl-CoA C-acyltransferase (n-3,C10:2) (EC 2.3.1.16), encoded by 100765829 or 100758239.
- FAD + C8:1 fatty acyl-coa, derived from C18:3 => FADH2 + c82_2Z_5Zcoa in the mitochondrion. acyl-CoA dehydrogenase (n-3,C8:1) (EC 1.3.8.-), encoded by 100774097 or 100763159 or 100766828 or 100759026.
- H2O + c82_2Z_5Zcoa <=> 3hoc81_5Zcoa in the mitochondrion. 3-hydroxyacyl-CoA dehydratase (n-3,C8:1) (EC 4.2.1.17), encoded by 100757947.
- NAD(1-) + 3hoc81_5Zcoa => H+ + NADH(2-) + 3oc81_5Zcoa in the mitochondrion. 3-hydroxyacyl-CoA dehydrogenase (n-3,C8:1) (EC 1.1.1.35), encoded by 100757947.
- CoA + 3oc81_5Zcoa => Acetyl-CoA + C6:1 fatty acyl-coa, derived from C18:3 in the mitochondrion. acetyl-CoA C-acyltransferase (n-3,C8:1) (EC 2.3.1.16), encoded by 100765829 or 100758239.
- NAD(1-) + 3hodmnoncoa => H+ + NADH(2-) + 3ktdmnoncoa in the mitochondrion. 3-hydroxyacyl-CoA dehydrogenase (dimethyl-nonanoyl-CoA) (EC 1.1.1.-), encoded by 100757947.
- CoA + 3ktdmnoncoa => Acetyl-CoA + 2,6 dimethylheptanoyl-CoA in the mitochondrion. acetyl-CoA C-acyltransferase (dimethyl-nonanoyl-CoA) (EC 2.3.1.16), encoded by 100765829 or 100758239.
- 2,6 dimethylheptanoyl-CoA <=> Sdmhptcoa in the mitochondrion. alpha-Methylacyl-CoA racemase (dimethyl-heptanoyl-CoA) (EC 5.1.99.4), encoded by 100758278.
- FAD + Sdmhptcoa => FADH2 + t2dhdmhptcoa in the mitochondrion. acyl-CoA dehydrogenase (dimethyl-heptanoyl-CoA) (EC 1.3.8.-), encoded by 100759026 or 100767527 or 100770943.
- H2O + t2dhdmhptcoa <=> 3hodmhptcoa in the mitochondrion. 3-hydroxyacyl-CoA dehydratase (dimethyl-heptanoyl-CoA) (EC 4.2.1.17), encoded by 100757947.
- NAD(1-) + 3hodmhptcoa => H+ + NADH(2-) + 3ktdmhptcoa in the mitochondrion. 3-hydroxyacyl-CoA dehydrogenase (dimethyl-heptanoyl-CoA) (EC 1.1.1.-), encoded by 100757947.
- CoA + 3ktdmhptcoa => Propanoyl-CoA + mptcoa in the mitochondrion. acetyl-CoA C-acyltransferase (dimethyl-heptanoyl-CoA) (EC 2.3.1.176), encoded by 100757558 or 100765198.
- FAD + mptcoa => FADH2 + t2dhmptcoa in the mitochondrion. acyl-CoA dehydrogenase (methyl-pentanoyl-CoA) (EC 1.3.8.-), encoded by 100759026 or 100767527 or 100770943.
- H2O + t2dhmptcoa <=> 3homptcoa in the mitochondrion. 3-hydroxyacyl-CoA dehydratase (methyl-pentanoyl-CoA) (EC 4.2.1.17), encoded by 100757947.
- NAD(1-) + 3homptcoa => H+ + NADH(2-) + 3ktmptcoa in the mitochondrion. 3-hydroxyacyl-CoA dehydrogenase (methyl-pentanoyl-CoA) (EC 1.1.1.-), encoded by 100757947.
- CoA + 3ktmptcoa => Acetyl-CoA + isobutyryl-CoA(4-) in the mitochondrion. acetyl-CoA C-acyltransferase (methyl-pentanoyl-CoA) (EC 2.3.1.16), encoded by 100765829 or 100758239.
- NAD(1-) + 3hoc121_6Zcoa => H+ + NADH(2-) + 3oc121_6Zcoa in the mitochondrion. 3-hydroxyacyl-CoA dehydrogenase (n-6,C12:1) (EC 1.1.1.-), encoded by 100757947.
- CoA + 3oc121_6Zcoa => Acetyl-CoA + C10:1 fatty acyl-coa, derived from C18:2 in the mitochondrion. acetyl-CoA C-acyltransferase (n-6,C12:1) (EC 2.3.1.16), encoded by 100765829 or 100758239.
- FAD + C10:1 fatty acyl-coa, derived from C18:2 => FADH2 + c102_2Z_4Zcoa in the mitochondrion. acyl-CoA dehydrogenase (n-6,C10:1) (EC 1.3.8.-), encoded by 100759026 or 100767527 or 100770943.
- NAD(1-) + 3hoc122_6Z_9Zcoa => H+ + NADH(2-) + 3oc122_6Z_9Zcoa in the mitochondrion. 3-hydroxyacyl-CoA dehydrogenase (n-3,C12:3) (EC 1.1.1.-), encoded by 100757947.
- CoA + 3oc122_6Z_9Zcoa => Acetyl-CoA + C10:2 fatty acyl-coa, derived from C18:3 in the mitochondrion. acetyl-CoA C-acyltransferase (n-3,C12:3) (EC 2.3.1.16), encoded by 100765829 or 100758239.
- FAD + C10:2 fatty acyl-coa, derived from C18:3 => FADH2 + c103_2Z_4Z_7Zcoa in the mitochondrion. acyl-CoA dehydrogenase (n-3,C10:2) (EC 1.3.8.-), encoded by 100759026 or 100767527 or 100770943.
- NAD(1-) + 3hoc141_5Zcoa => H+ + NADH(2-) + 3oc141_5Zcoa in the mitochondrion. 3-hydroxyacyl-CoA dehydrogenase (n-5,C14:1) (EC 1.1.1.-), encoded by 100757947.
- CoA + 3oc141_5Zcoa => Acetyl-CoA + cis-dodec-3-enoyl-CoA(4-) in the mitochondrion. acetyl-CoA C-acyltransferase (n-5,C14:1) (EC 2.3.1.16), encoded by 100765829 or 100758239.
- NAD(1-) + 3hoc142_5Z_8Zcoa => H+ + NADH(2-) + 3oc142_5Z_8Zcoa in the mitochondrion. 3-hydroxyacyl-CoA dehydrogenase (n-6,C14:2) (EC 1.1.1.-), encoded by 100757947.
- CoA + 3oc142_5Z_8Zcoa => Acetyl-CoA + C12:2 fatty acyl-coa, derived from C18:3 in the mitochondrion. acetyl-CoA C-acyltransferase (n-6,C14:2) (EC 2.3.1.16), encoded by 100765829 or 100758239.
- c122_2Z_6Zcoa <=> C12:2 fatty acyl-coa, derived from C18:3 in the mitochondrion. Dodecenoyl-CoA isomerase (n-6,C14:2) (EC 5.3.3.8), encoded by 100763456 or 100774222.
- NAD(1-) + 3hoc143_5Z_8Z_11Zcoa => H+ + NADH(2-) + 3oc143_5Z_8Z_11Zcoa in the mitochondrion. 3-hydroxyacyl-CoA dehydrogenase (n-3,C14:3) (EC 1.1.1.-), encoded by 100757947.
- CoA + 3oc143_5Z_8Z_11Zcoa => Acetyl-CoA + C12:3 fatty acyl-coa, derived from C18:3 in the mitochondrion. acetyl-CoA C-acyltransferase (n-3,C14:3) (EC 2.3.1.16), encoded by 100765829 or 100758239.
- c123_2Z_6Z_9Zcoa <=> C12:3 fatty acyl-coa, derived from C18:3 in the mitochondrion. Dodecenoyl-CoA isomerase (n-3,C12:3) (EC 5.3.3.8), encoded by 100763456 or 100774222.
- NAD(1-) + 3hoc161_7Zcoa => H+ + NADH(2-) + 3oc161_7Zcoa in the mitochondrion. 3-hydroxyacyl-CoA dehydrogenase (n-7,C16:1) (EC 1.1.1.-), encoded by 100757947.
- CoA + 3oc161_7Zcoa => Acetyl-CoA + 5-Tetradecenoyl Coenzyme A in the mitochondrion. acetyl-CoA C-acyltransferase (n-7,C16:1) (EC 2.3.1.16), encoded by 100765829 or 100758239.
- FAD + 5-Tetradecenoyl Coenzyme A => FADH2 + c142_2Z_5Zcoa in the mitochondrion. acyl-CoA dehydrogenase (n-5,C14:1) (EC 1.3.8.-), encoded by 100763159 or 100759026 or 100767527 or 100770943.
- H2O + c142_2Z_5Zcoa <=> 3hoc141_5Zcoa in the mitochondrion. 3-hydroxyacyl-CoA dehydratase (n-5,C14:1) (EC 4.2.1.17), encoded by 100757947.
- NAD(1-) + 3hoc162_7Z_10Zcoa => H+ + NADH(2-) + 3oc162_7Z_10Zcoa in the mitochondrion. 3-hydroxyacyl-CoA dehydrogenase (n-6,C16:2) (EC 1.1.1.-), encoded by 100757947.
- CoA + 3oc162_7Z_10Zcoa => Acetyl-CoA + C14:2 fatty acyl-coa, derived from C18:3 in the mitochondrion. acetyl-CoA C-acyltransferase (n-6,C16:2) (EC 2.3.1.16), encoded by 100765829 or 100758239.
- FAD + C14:2 fatty acyl-coa, derived from C18:3 => FADH2 + c143_2Z_5Z_8Zcoa in the mitochondrion. acyl-CoA dehydrogenase (n-6,C14:2) (EC 1.3.8.-), encoded by 100763159 or 100759026.
- H2O + c143_2Z_5Z_8Zcoa <=> 3hoc142_5Z_8Zcoa in the mitochondrion. 3-hydroxyacyl-CoA dehydratase (n-6,C14:2) (EC 4.2.1.17), encoded by 100757947.
- NAD(1-) + 3hoc163_7Z_10Z_13Zcoa => H+ + NADH(2-) + 3oc163_7Z_10Z_13Zcoa in the mitochondrion. 3-hydroxyacyl-CoA dehydrogenase (n-3,C16:3) (EC 1.1.1.-), encoded by 100757947.
- CoA + 3oc163_7Z_10Z_13Zcoa => Acetyl-CoA + C14:3 fatty acyl-coa, derived from C18:3 in the mitochondrion. acetyl-CoA C-acyltransferase (n-3,C16:3) (EC 2.3.1.16), encoded by 100765829 or 100758239.
- FAD + C14:3 fatty acyl-coa, derived from C18:3 => FADH2 + c144_2Z_5Z_8Z_11Zcoa in the mitochondrion. acyl-CoA dehydrogenase (n-3,C14:3) (EC 1.3.8.-), encoded by 100763159 or 100759026.
- H2O + c144_2Z_5Z_8Z_11Zcoa <=> 3hoc143_5Z_8Z_11Zcoa in the mitochondrion. 3-hydroxyacyl-CoA dehydratase (n-3,C14:3) (EC 4.2.1.17), encoded by 100757947.
- NAD(1-) + 3hoc181_9Zcoa => H+ + NADH(2-) + 3oc181_9Zcoa in the mitochondrion. 3-hydroxyacyl-CoA dehydrogenase (n-9,C18:1) (EC 1.1.1.-), encoded by 100757947.
- CoA + 3oc181_9Zcoa => Acetyl-CoA + hxdccoa in the mitochondrion. acetyl-CoA C-acyltransferase (n-9,C18:1) (EC 2.3.1.16), encoded by 100765829 or 100758239.
- FAD + hxdccoa => FADH2 + c162_2Z_7Zcoa in the mitochondrion. acyl-CoA dehydrogenase (n-7,C16:1) (EC 1.3.8.-), encoded by 100759026 or 100767527 or 100770943.
- H2O + c162_2Z_7Zcoa <=> 3hoc161_7Zcoa in the mitochondrion. 3-hydroxyacyl-CoA dehydratase (n-7,C16:1) (EC 4.2.1.17), encoded by 100757947.
- NAD(1-) + 3hoc182_9Z_12Zcoa => H+ + NADH(2-) + 3oc182_9Z_12Zcoa in the mitochondrion. 3-hydroxyacyl-CoA dehydrogenase (n-6,C18:2) (EC 1.1.1.-), encoded by 100757947.
- CoA + 3oc182_9Z_12Zcoa => Acetyl-CoA + C16:2 fatty acyl-coa, derived from C18:2 in the mitochondrion. acetyl-CoA C-acyltransferase (n-6,C18:2) (EC 2.3.1.16), encoded by 100765829 or 100758239.
- FAD + C16:2 fatty acyl-coa, derived from C18:2 => FADH2 + c163_2Z_7Z_10Zcoa in the mitochondrion. acyl-CoA dehydrogenase (n-6,C16:2) (EC 1.3.8.-), encoded by 100759026 or 100767527 or 100770943.
- H2O + c163_2Z_7Z_10Zcoa <=> 3hoc162_7Z_10Zcoa in the mitochondrion. 3-hydroxyacyl-CoA dehydratase (n-6,C16:2) (EC 4.2.1.17), encoded by 100757947.
- NAD(1-) + 3hoc183_6Z_9Z_12Zcoa => H+ + NADH(2-) + 3oc183_6Z_9Z_12Zcoa in the mitochondrion. 3-hydroxyacyl-CoA dehydrogenase (n-6,C18:3) (EC 1.1.1.-), encoded by 100757947.
- CoA + 3oc183_6Z_9Z_12Zcoa => Acetyl-CoA + C16:3 fatty acyl-coa, derived from C18:3 in the mitochondrion. acetyl-CoA C-acyltransferase (n-6,C18:3) (EC 2.3.1.16), encoded by 100765829 or 100758239.
- FAD + C16:3 fatty acyl-coa, derived from C18:3 => FADH2 + c164_2Z_4Z_7Z_10Zcoa in the mitochondrion. acyl-CoA dehydrogenase (n-6,C16:3) (EC 1.3.8.-), encoded by 100759026 or 100767527 or 100770943.
- NAD(1-) + 3hoc183_9Z_12Z_15Zcoa => H+ + NADH(2-) + 3oc183_9Z_12Z_15Zcoa in the mitochondrion. 3-hydroxyacyl-CoA dehydrogenase (n-3,C18:3) (EC 1.1.1.-), encoded by 100757947.
- CoA + 3oc183_9Z_12Z_15Zcoa => Acetyl-CoA + C16:3 fatty acyl-coa, derived from C18:3 in the mitochondrion. acetyl-CoA C-acyltransferase (n-3,C18:3) (EC 2.3.1.16), encoded by 100765829 or 100758239.
- FAD + C16:3 fatty acyl-coa, derived from C18:3 => FADH2 + c164_2Z_7Z_10Z_13Zcoa in the mitochondrion. acyl-CoA dehydrogenase (n-3,C16:3) (EC 1.3.8.-), encoded by 100759026 or 100767527 or 100770943.
- H2O + c164_2Z_7Z_10Z_13Zcoa <=> 3hoc163_7Z_10Z_13Zcoa in the mitochondrion. 3-hydroxyacyl-CoA dehydratase (n-3,C16:3) (EC 4.2.1.17), encoded by 100757947.
- NAD(1-) + 3hoc184_6Z_9Z_12Z_15Zcoa => H+ + NADH(2-) + 3oc184_6Z_9Z_12Z_15Zcoa in the mitochondrion. 3-hydroxyacyl-CoA dehydrogenase (n-3,C18:4) (EC 1.1.1.-), encoded by 100757947.